blankName (JBiaggi/GECKO): Transport, lipid particle
Organism: Yarrowia lipolytica CLIB122
56 reactions.

1. coenzyme A: cytoplasm to LP (2125)
   coenzyme A [cytoplasm] → coenzyme A [lipid particle]

2. coenzyme A: cytoplasm to LP (reversible) (2125_REV)
   coenzyme A [lipid particle] → coenzyme A [cytoplasm]

3. NADPH transport, cytoplasm-lipid particle (3583)
   NADPH [cytoplasm] → NADPH [lipid particle]

4. NADPH transport, cytoplasm-lipid particle (reversible) (3583_REV)
   NADPH [lipid particle] → NADPH [cytoplasm]

5. ATP transport, cytoplasm-lipid particle (3585)
   ATP [cytoplasm] → ATP [lipid particle]

6. ATP transport, cytoplasm-lipid particle (reversible) (3585_REV)
   ATP [lipid particle] → ATP [cytoplasm]

7. AMP transport, cytoplasm-lipid particle (3586)
   AMP [cytoplasm] → AMP [lipid particle]

8. AMP transport, cytoplasm-lipid particle (reversible) (3586_REV)
   AMP [lipid particle] → AMP [cytoplasm]

9. diphosphate transport, cytoplasm-lipid particle (3587)
   diphosphate [cytoplasm] → diphosphate [lipid particle]

10. diphosphate transport, cytoplasm-lipid particle (reversible) (3587_REV)
   diphosphate [lipid particle] → diphosphate [cytoplasm]

11. H2O transport, cytoplasm-lipid particle (3596)
   H2O [cytoplasm] → H2O [lipid particle]

12. H2O transport, cytoplasm-lipid particle (reversible) (3596_REV)
   H2O [lipid particle] → H2O [cytoplasm]

13. ergosterol transport (1759)
   ergosterol [cytoplasm] → ergosterol [lipid particle]

14. ergosterol transport (reversible) (1759_REV)
   ergosterol [lipid particle] → ergosterol [cytoplasm]

15. H+ diffusion (1827)
   H+_p+1 [cytoplasm] → H+_p+1 [lipid particle]

16. H+ diffusion (reversible) (1827_REV)
   H+_p+1 [lipid particle] → H+_p+1 [cytoplasm]

17. hexadecanoate (n-C16:0) transport, cytoplasm-lipid particle (3571)
   palmitate [cytoplasm] → palmitate [lipid particle]

18. hexadecanoate (n-C16:0) transport, cytoplasm-lipid particle (reversible) (3571_REV)
   palmitate [lipid particle] → palmitate [cytoplasm]

19. hexadecenoate (n-C16:1) transport, cytoplasm-lipid particle (3572)
   palmitoleate [cytoplasm] → palmitoleate [lipid particle]

20. hexadecenoate (n-C16:1) transport, cytoplasm-lipid particle (reversible) (3572_REV)
   palmitoleate [lipid particle] → palmitoleate [cytoplasm]

21. octadecanoate (n-C18:0) transport, cytoplasm-lipid particle (3573)
   stearate [cytoplasm] → stearate [lipid particle]

22. octadecanoate (n-C18:0) transport, cytoplasm-lipid particle (reversible) (3573_REV)
   stearate [lipid particle] → stearate [cytoplasm]

23. octadecenoate (n-C18:1) transport, cytoplasm-lipid particle (3574)
   oleate [cytoplasm] → oleate [lipid particle]

24. octadecenoate (n-C18:1) transport, cytoplasm-lipid particle (reversible) (3574_REV)
   oleate [lipid particle] → oleate [cytoplasm]

25. lauroyl-CoA transport, cytoplasm-lipid particle (3575)
   lauroyl-CoA [cytoplasm] → lauroyl-CoA [lipid particle]

26. lauroyl-CoA transport, cytoplasm-lipid particle (reversible) (3575_REV)
   lauroyl-CoA [lipid particle] → lauroyl-CoA [cytoplasm]

27. myristoyl-CoA transport, cytoplasm-lipid particle (3576)
   myristoyl-CoA [cytoplasm] → myristoyl-CoA [lipid particle]

28. myristoyl-CoA transport, cytoplasm-lipid particle (reversible) (3576_REV)
   myristoyl-CoA [lipid particle] → myristoyl-CoA [cytoplasm]

29. palmitoyl-CoA transport, cytoplasm-lipid particle (3577)
   palmitoyl-CoA [cytoplasm] → palmitoyl-CoA [lipid particle]

30. palmitoyl-CoA transport, cytoplasm-lipid particle (reversible) (3577_REV)
   palmitoyl-CoA [lipid particle] → palmitoyl-CoA [cytoplasm]

31. palmitoleoyl-CoA transport, cytoplasm-lipid particle (3578)
   palmitoleoyl-CoA [cytoplasm] → palmitoleoyl-CoA [lipid particle]

32. palmitoleoyl-CoA transport, cytoplasm-lipid particle (reversible) (3578_REV)
   palmitoleoyl-CoA [lipid particle] → palmitoleoyl-CoA [cytoplasm]

33. stearoyl-CoA transport, cytoplasm-lipid particle (3579)
   stearoyl-CoA [cytoplasm] → stearoyl-CoA [lipid particle]

34. stearoyl-CoA transport, cytoplasm-lipid particle (reversible) (3579_REV)
   stearoyl-CoA [lipid particle] → stearoyl-CoA [cytoplasm]

35. oleoyl-CoA transport, cytoplasm-lipid particle (3580)
   oleoyl-CoA [cytoplasm] → oleoyl-CoA [lipid particle]

36. oleoyl-CoA transport, cytoplasm-lipid particle (reversible) (3580_REV)
   oleoyl-CoA [lipid particle] → oleoyl-CoA [cytoplasm]

37. glycerol 3-phosphate transport, cytoplasm-lipid particle (3581)
   glycerol 3-phosphate [cytoplasm] → glycerol 3-phosphate [lipid particle]

38. glycerol 3-phosphate transport, cytoplasm-lipid particle (reversible) (3581_REV)
   glycerol 3-phosphate [lipid particle] → glycerol 3-phosphate [cytoplasm]

39. dihydroxyacetone phosphate transport, cytoplasm-lipid particle (3582)
   dihydroxyacetone phosphate [cytoplasm] → dihydroxyacetone phosphate [lipid particle]

40. dihydroxyacetone phosphate transport, cytoplasm-lipid particle (reversible) (3582_REV)
   dihydroxyacetone phosphate [lipid particle] → dihydroxyacetone phosphate [cytoplasm]

41. NADP(+) transport, cytoplasm-lipid particle (3584)
   NADP(+) [cytoplasm] → NADP(+) [lipid particle]

42. NADP(+) transport, cytoplasm-lipid particle (reversible) (3584_REV)
   NADP(+) [lipid particle] → NADP(+) [cytoplasm]

43. diglyceride transport, cytoplasm-lipid particle (3588g)
   diglyceride [cytoplasm] → diglyceride [lipid particle]

44. diglyceride transport, cytoplasm-lipid particle (reversible) (3588g_REV)
   diglyceride [lipid particle] → diglyceride [cytoplasm]

45. glycerol transport, lipid particle-cytoplasm (3597)
   glycerol [lipid particle] → glycerol [cytoplasm]

46. glycerol transport, lipid particle-cytoplasm (reversible) (3597_REV)
   glycerol [cytoplasm] → glycerol [lipid particle]

47. docosanoyl-CoA transport, lipid particle-cytoplasm (3598)
   docosanoyl-CoA [lipid particle] → docosanoyl-CoA [cytoplasm]

48. docosanoyl-CoA transport, lipid particle-cytoplasm (reversible) (3598_REV)
   docosanoyl-CoA [cytoplasm] → docosanoyl-CoA [lipid particle]

49. tetracosanoyl-CoA transport, lipid particle-cytoplasm (3599)
   tetracosanoyl-CoA [lipid particle] → tetracosanoyl-CoA [cytoplasm]

50. tetracosanoyl-CoA transport, lipid particle-cytoplasm (reversible) (3599_REV)
   tetracosanoyl-CoA [cytoplasm] → tetracosanoyl-CoA [lipid particle]

51. hexacosanoyl-CoA transport, lipid particle-cytoplasm (3600)
   hexacosanoyl-CoA [lipid particle] → hexacosanoyl-CoA [cytoplasm]

52. hexacosanoyl-CoA transport, lipid particle-cytoplasm (reversible) (3600_REV)
   hexacosanoyl-CoA [cytoplasm] → hexacosanoyl-CoA [lipid particle]

53. linoleoyl-CoA transport, cytoplasm-lipid particle (yli0019)
   linoleoyl-CoA [cytoplasm] → linoleoyl-CoA [lipid particle]

54. linoleoyl-CoA transport, cytoplasm-lipid particle (reversible) (yli0019_REV)
   linoleoyl-CoA [lipid particle] → linoleoyl-CoA [cytoplasm]

55. octadecenoate (n-C18:1) transport (yli0028)
   linoleate [cytoplasm] → linoleate [lipid particle]

56. octadecenoate (n-C18:1) transport (reversible) (yli0028_REV)
   linoleate [lipid particle] → linoleate [cytoplasm]